One subsystem of KBase model GCF_000013985.1, a genome-scale metabolic model of Sphingopyxis alaskensis RB2256: 10 reactions.
The model file names no subsystems; reactions are grouped by the subsystem or pathway that their identifiers have in BiGG, VMH, KEGG or MetaCyc, so a group may be only a fragment of its pathway.

1. LPS heptose kinase I (LPS core synthesis)
   ATP + heptosyl-heptosyl-kdo2-lipidA → ADP + 4 H+ + phospho-heptosyl-heptosyl-kdo2-lipidA  (cytosol)

2. heptosyltransferase III (LPS core synthesis)
   ADP-L-glycero-D-manno-heptose + phospho-heptosyl-heptosyl-kdo2-lipidA → ADP + heptosyl-phospho-heptosyl-heptosyl-kdo2-lipidA  (cytosol)

3. LPS heptose kinase II (LPS core synthesis)
   ATP + heptosyl-phospho-heptosyl-heptosyl-kdo2-lipidA → ADP + H+ + phospho-heptosyl-phospho-heptosyl-heptosyl-kdo2-lipidA  (cytosol)

4. 3-deoxy-D-manno-octulosonic acid transferase III (LPS core biosynthesis)
   CMP-KDO + phospho-heptosyl-phospho-heptosyl-heptosyl-kdo2-lipidA → CMP + H+ + kdo-phospho-heptosyl-phospho-heptosyl-heptosyl-kdo2-lipidA  (cytosol)

5. rhamnosyltransferase I (LPS core biosynthesis)
   4 H+ + dTDP-rhamnose + kdo-phospho-heptosyl-phospho-heptosyl-heptosyl-kdo2-lipidA → dTDP + inner core oligosaccharide lipid A  (cytosol)

6. glucosyltransferase I (LPS core synthesis)
   UDP-glucose + inner core oligosaccharide lipid A → UDP + 4 H+ + glucosyl-inner core oligosaccharide lipid A  (cytosol)

7. galactosyltransferase I (LPS core synthesis)
   UDP-glucose + glucosyl-inner core oligosaccharide lipid A → UDP + galactosyl-glucosyl-inner core oligosaccharide lipid A  (cytosol)

8. glucosyltransferase II (LPS core synthesis)
   UDP-glucose + galactosyl-glucosyl-inner core oligosaccharide lipid A → UDP + glucosyl-galactosyl-glucosyl-inner core oligosaccharide lipid A  (cytosol)

9. glucosyltransferase III (LPS core synthesis)
   UDP-glucose + glucosyl-galactosyl-glucosyl-inner core oligosaccharide lipid A → UDP + glucosyl-glucosyl-galactosyl-glucosyl-inner core oligosaccharide lipid A  (cytosol)

10. heptosyltransferase IV (LPS core synthesis)
   ADP-L-glycero-D-manno-heptose + glucosyl-glucosyl-galactosyl-glucosyl-inner core oligosaccharide lipid A → ADP + core oligosaccharide lipid A  (cytosol)

Subsystem: Lipopolysaccharide Biosynthesis / Recycling